# Biosynthesis of amino acids - Candidatus Hodgkinia cicadicola TETULN
KEGG pathway hct01230
Organism: Candidatus Hodgkinia cicadicola TETULN (Prokaryotes > Bacteria > Alphaproteobacteria > Hodgkinia)
The steps and any description are KEGG's general ones. This genome's genes are matched to them by orthology.
Class: Pathway map

This map presents a modular architecture of the biosynthesis pathways of twenty amino acids, which may be viewed as consisting of the core part and its extensions. The core part is the KEGG module for conversion of three-carbon compounds from glyceraldehyde-3P to pyruvate, together with the pathways around serine and glycine. This KEGG module is the most conserved one in the KEGG MODULE database and is found in almost all the completely sequenced genomes. The extensions are the pathways containing the reaction modules RM001, RM033, RM032, and RM002 for biosynthesis of branched-chain amino acids (left) and basic amino acids (bottom), and the pathways for biosynthesis of histidine and aromatic amino acids (top right). It is interesting to note that the so-called essential amino acids that cannot be synthesized in human and other organisms generally appear in these extensions. Furthermore, the bottom extension of basic amino acids appears to be most divergent containing multiple pathways for lysine biosynthesis and multiple gene sets for arginine biosynthesis.

## Cysteine biosynthesis, serine => cysteine (module M00021, complete in this genome)
Step 1: L-Serine => O-Acetyl-L-serine. L-Serine + Acetyl-CoA <=> O-Acetyl-L-serine + CoA (R00586, EC 2.3.1.30). Catalysed by serine O-acetyltransferase: cysE (HCTETULN_147).
Step 2: O-Acetyl-L-serine + Hydrogen sulfide => L-Cysteine. O-Acetyl-L-serine + Hydrogen sulfide <=> L-Cysteine + Acetate (R00897, EC 2.5.1.47). Catalysed by cysteine synthase: cysK (HCTETULN_113).

## Histidine biosynthesis, PRPP => histidine (module M00026, partly present)
Step 1: 5-Phospho-alpha-D-ribose 1-diphosphate => 1-(5-Phospho-D-ribosyl)-ATP. 1-(5-Phospho-D-ribosyl)-ATP + Diphosphate <=> ATP + 5-Phospho-alpha-D-ribose 1-diphosphate (R01071, EC 2.4.2.17). Catalysed by ATP phosphoribosyltransferase: hisG (HCTETULN_142).
Step 2: 1-(5-Phospho-D-ribosyl)-ATP => Phosphoribosyl-AMP. 1-(5-Phospho-D-ribosyl)-ATP + H2O <=> Phosphoribosyl-AMP + Diphosphate (R04035, EC 3.6.1.31). Catalysed by phosphoribosyl-AMP cyclohydrolase / phosphoribosyl-ATP pyrophosphohydrolase: hisI (HCTETULN_028).
Step 3: Phosphoribosyl-AMP => 5-(5-Phospho-D-ribosylaminoformimino)-1-(5-phosphoribosyl)-imidazole-4-carboxamide. Phosphoribosyl-AMP + H2O <=> 5-(5-Phospho-D-ribosylaminoformimino)-1-(5-phosphoribosyl)-imidazole-4-carboxamide (R04037, EC 3.5.4.19). Catalysed by phosphoribosyl-AMP cyclohydrolase: HCTETULN_050; phosphoribosyl-AMP cyclohydrolase / phosphoribosyl-ATP pyrophosphohydrolase: hisI.
Step 4: 5-(5-Phospho-D-ribosylaminoformimino)-1-(5-phosphoribosyl)-imidazole-4-carboxamide <=> N-(5'-Phospho-D-1'-ribulosylformimino)-5-amino-1-(5''-phospho-D-ribosyl)-4-imidazolecarboxamide (R04640, EC 5.3.1.16). Catalysed by phosphoribosylformimino-5-aminoimidazole carboxamide ribotide isomerase: hisA (HCTETULN_026).
Step 5: N-(5'-Phospho-D-1'-ribulosylformimino)-5-amino-1-(5''-phospho-D-ribosyl)-4-imidazolecarboxamide => D-erythro-1-(Imidazol-4-yl)glycerol 3-phosphate. N-(5'-Phospho-D-1'-ribulosylformimino)-5-amino-1-(5''-phospho-D-ribosyl)-4-imidazolecarboxamide + L-Glutamine <=> D-erythro-1-(Imidazol-4-yl)glycerol 3-phosphate + 1-(5'-Phosphoribosyl)-5-amino-4-imidazolecarboxamide + L-Glutamate (R04558, EC 4.3.2.10). Catalysed by imidazole glycerol-phosphate synthase subunit HisF: hisF (HCTETULN_027); imidazole glycerol-phosphate synthase subunit HisH: hisH (HCTETULN_025).
Step 6: D-erythro-1-(Imidazol-4-yl)glycerol 3-phosphate => 3-(Imidazol-4-yl)-2-oxopropyl phosphate. D-erythro-1-(Imidazol-4-yl)glycerol 3-phosphate <=> 3-(Imidazol-4-yl)-2-oxopropyl phosphate + H2O (R03457, EC 4.2.1.19). Catalysed by imidazoleglycerol-phosphate dehydratase: hisB (HCTETULN_024).
Step 7: 3-(Imidazol-4-yl)-2-oxopropyl phosphate => L-Histidinol phosphate. L-Histidinol phosphate + 2-Oxoglutarate <=> 3-(Imidazol-4-yl)-2-oxopropyl phosphate + L-Glutamate (R03243, EC 2.6.1.9). Catalysed by histidinol-phosphate aminotransferase: hisC (HCTETULN_159).
Step 8: L-Histidinol phosphate => L-Histidinol. Reaction R03013. No gene is listed for this step.
Step 9: L-Histidinol => L-Histidinal. L-Histidinol + NAD+ <=> L-Histidinal + NADH + H+ (R03012, EC 1.1.1.23). Catalysed by histidinol dehydrogenase: hisD (HCTETULN_100).
Step 10: L-Histidinal => L-Histidine. L-Histidinal + H2O + NAD+ <=> L-Histidine + NADH + H+ (R01163, EC 1.1.1.23). Catalysed by histidinol dehydrogenase: hisD.

## Further reactions
* L-Cystathionine => L-Homocysteine. L-Cystathionine + H2O <=> L-Homocysteine + Ammonia + Pyruvate (R01286, EC 4.4.1.13). Catalysed by cysteine-S-conjugate beta-lyase: metC (HCTETULN_145).
* L-Homocysteine => L-Methionine. 5-Methyltetrahydrofolate + L-Homocysteine <=> Tetrahydrofolate + L-Methionine (R00946, EC 2.1.1.13). Catalysed by 5-methyltetrahydrofolate--homocysteine methyltransferase: metH (HCTETULN_167).
* Phenylpyruvate => L-Phenylalanine. L-Phenylalanine + 2-Oxoglutarate <=> Phenylpyruvate + L-Glutamate (R00694, EC 2.6.1.9). Catalysed by histidinol-phosphate aminotransferase: hisC.
* 3-(4-Hydroxyphenyl)pyruvate => L-Tyrosine. L-Tyrosine + 2-Oxoglutarate <=> 3-(4-Hydroxyphenyl)pyruvate + L-Glutamate (R00734, EC 2.6.1.9). Catalysed by histidinol-phosphate aminotransferase: hisC.
* D-Ribose 5-phosphate => 5-Phospho-alpha-D-ribose 1-diphosphate. ATP + D-Ribose 5-phosphate <=> AMP + 5-Phospho-alpha-D-ribose 1-diphosphate (R01049, EC 2.7.6.1). Catalysed by ribose-phosphate pyrophosphokinase: prs (HCTETULN_092).
* O-Phospho-L-serine => L-Cysteine. O-Phospho-L-serine + Hydrogen sulfide <=> L-Cysteine + Orthophosphate (R07274, EC 2.5.1.47). Catalysed by cysteine synthase: cysK.
* L-Histidinol => L-Histidine. L-Histidinol + 2 NAD+ + H2O <=> L-Histidine + 2 NADH + 2 H+ (R01158, EC 1.1.1.23). Catalysed by histidinol dehydrogenase: hisD.

## Modules complete in this genome
* Cysteine biosynthesis, serine => cysteine (M00021)
* PRPP biosynthesis, ribose-5P => PRPP (M00005)
